Organism: Homo sapiens
Category: Metabolic

Reactions and transport:
1. NADH + Dihydroxyacetone phosphate + Hydrogen Ion => NAD + Glycerol 3-phosphate; catalyst: Glycerol-3-phosphate dehydrogenase [NAD(+)], cytoplasmic (GPD1)
2. Nonadecanoyl-CoA + Glycerol 3-phosphate => Coenzyme A + LPA(19:0/0:0); catalyst: Glycerol-3-phosphate acyltransferase 1, mitochondrial (GPAM)
3. Anteisopentacosanoyl-CoA + LPA(19:0/0:0) => Coenzyme A + PA(19:0/a-25:0); catalyst: 1-acyl-sn-glycerol-3-phosphate acyltransferase alpha (AGPAT1)
4. Water + PA(19:0/a-25:0) => DG(19:0/a-25:0/0:0) + Phosphate; catalyst: Phosphatidate phosphatase LPIN1 (LPIN1)
5. DG(19:0/a-25:0/0:0) + Isotetracosanoyl-CoA => Coenzyme A + TG(19:0/a-25:0/i-24:0); catalyst: Diacylglycerol O-acyltransferase 1 (DGAT1)

Linked pathways:
Glycolysis via Dihydroxyacetone phosphate

Proteins:
Glycerol-3-phosphate acyltransferase 1, mitochondrial (GPAM, Q9HCL2); Glycerol-3-phosphate dehydrogenase [NAD(+)], cytoplasmic (GPD1, P21695); 1-acyl-sn-glycerol-3-phosphate acyltransferase alpha (AGPAT1, Q99943); Diacylglycerol O-acyltransferase 1 (DGAT1, O75907); Phosphatidate phosphatase LPIN1 (LPIN1, Q14693)

Metabolites:
Anteisopentacosanoyl-CoA; Coenzyme A; DG(19:0/a-25:0/0:0); Dihydroxyacetone phosphate; Glycerol 3-phosphate; Hydrogen Ion; Isotetracosanoyl-CoA; LPA(19:0/0:0); NAD; NADH; Nonadecanoyl-CoA; PA(19:0/a-25:0); Phosphate; TG(19:0/a-25:0/i-24:0); Water

Description:
A triglyceride (TG, triacylglycerol, TAG, or triacylglyceride) is an ester derived from glycerol and three fatty acids. Triglycerides are the main constituents of body fat in humans and other animals, as well as vegetable fat. They are also present in the blood to enable the bidirectional transference of adipose fat and blood glucose from the liver, and are a major component of human skin oils. (Wikipedia) De novo biosynthesis of triglycerides is also known as the phosphatidic acid pathway, and it is mainly associated with the liver and adipose tissue. All membrane-localized enzymes are coloured dark green in the image. First, dihydroxyacetone phosphate (or glycerone phosphate) from glycolysis is used by the cytosolic enzyme glycerol-3-phosphate dehydrogenase [NAD(+)] to synthesize sn-glycerol 3-phosphate. Second, the mitochondrial outer membrane enzyme glycerol-3-phosphate acyltransferase esterifies an acyl-group to the sn-1 position of sn-glycerol 3-phosphate to form 1-acyl-sn-glycerol 3-phosphate (lysophosphatidic acid or LPA). The next three steps are localized to the endoplasmic reticulum membrane. The enzyme 1-acyl-sn-glycerol-3-phosphate acyltransferase converts LPA into phosphatidic acid (1,2-diacyl-sn-glycerol 3-phosphate) by esterifying an acyl-group to the sn-2 position of the glycerol backbone. Next, magnesium-dependent phosphatidate phosphatase catalyzes the conversion of phosphatidic acid into diacylglycerol. Last, the enzyme diacylglycerol O-acyltransferase synthesizes triacylglycerol from diacylglycerol and a fatty acyl-CoA.

References:
PMID 18238778, PMID 21873652, PMID 16214399, PMID 8944226, PMID 24549054, PMID 7772607, PMID 14702039, PMID 17974005

Pathway: De Novo Triacylglycerol Biosynthesis TG(19:0/a-25:0/i-24:0) (SMP0033504, PW034406)